A KEGG organism pathway
Organism: Amycolatopsis mediterranei U32 (Prokaryotes > Bacteria > Actinomycetota > Amycolatopsis)
Derived from the reference map by orthology, which does not show that the pathway is active here.

Genes
* secY (AMED_0699): preprotein translocase SecY subunit [K03076]
* secE (AMED_0593): preprotein translocase SecE subunit [K03073]
* secG (AMED_2801): preprotein translocase SecG subunit [K03075]
* secD (AMED_5297): preprotein translocase SecD subunit [K03072]
* secF (AMED_5296): preprotein translocase SecF subunit [K03074]
* yajC (AMED_5298): preprotein translocase YajC subunit [K03210]
* yidC (AMED_9364): preprotein translocase YidC subunit [K03217]
* yidC (AMED_7669): preprotein translocase YidC subunit [K03217]
* secA (AMED_7988): preprotein translocase SecA subunit [K03070; EC 7.4.2.8]
* secA (AMED_1216): preprotein translocase SecA subunit [K03070; EC 7.4.2.8]
* ffh (AMED_1954): signal recognition particle, subunit SRP54 [K03106; EC 3.6.5.4]
* ftsY (AMED_1907): cell division protein FtsY [K03110]
* arsA (AMED_2449): arsenite-transporting ATPase [K01551; EC 7.3.2.7, 7.3.-.-]
* tatA (AMED_4882): sec-independent protein translocase protein TatA [K03116]
* tatB (AMED_1070): sec-independent protein translocase protein TatB [K03117]
* tatC (AMED_4881): sec-independent protein translocase protein TatC [K03118]
* lepB (AMED_3939): signal peptidase I [K03100; EC 3.4.21.89]
* lepB (AMED_5515): signal peptidase I [K03100; EC 3.4.21.89]
* lepB (AMED_1964): signal peptidase I [K03100; EC 3.4.21.89]
* lepB (AMED_8144): signal peptidase I [K03100; EC 3.4.21.89]
* lspA (AMED_2970): signal peptidase II [K03101; EC 3.4.23.36]

This pathway is Protein export - Amycolatopsis mediterranei U32.
KEGG pathway amd03060
Class: Genetic Information Processing > Folding, sorting and degradation

The protein export is the active transport of proteins from the cytoplasm to the exterior of the cell, or to the periplasmic compartment in Gram-negative bacteria. The sec dependent pathway is the general protein export system that transports newly synthesized proteins into or across the cell membrane. The translocation channel is formed from a conserved trimeric membrane protein complex, called the Sec61/SecY complex. The twin-arginine translocation (Tat) pathway is another protein transport system that transports folded proteins in bacteria, archaea, and chloroplasts. Many Tat systems comprise three functionally different membrane proteins, TatA, TatB, and TatC, but TatA and TatE seem to have overlapping functions, with TatA having by far the more important role.
